One subsystem of 1549858.0 (lanl/friendlyNets), a genome-scale metabolic model of Sphingomonas taxi: 3 reactions.
The model file names no subsystems; reactions are grouped by the subsystem or pathway that their identifiers have in BiGG, VMH, KEGG or MetaCyc, so a group may be only a fragment of its pathway.

- DIHYDROLIPOYL-GCVH + NAD → PROTEIN-LIPOYLLYSINE + NADH + H+ in the cytosol. RXN-8629 (EC 1.8.1.4), no gene assigned.
- Glycine + H+ + PROTEIN-LIPOYLLYSINE → CO2 + AMINOMETHYLDIHYDROLIPOYL-GCVH in the cytosol. glycine:H-protein-lipoyllysine oxidoreductase (decarboxylating, acceptor-amino-methylating) (EC 1.4.4.2), no gene assigned.
- AMINOMETHYLDIHYDROLIPOYL-GCVH + Tetrahydrofolate → NH3 + 5-10-Methylenetetrahydrofolate + DIHYDROLIPOYL-GCVH in the cytosol. [protein]-8-S-aminomethyldihydrolipoyllysine:tetrahydrofolate aminomethyltransferase (ammonia-forming) (EC 2.1.2.10), no gene assigned.

Subsystem: glycine biosynthesis II